Gut microbiome atlas model msp_0083: Lipoic acid metabolism
Organism: Parabacteroides johnsonii (metagenomic species pangenome msp_0083)
4 reactions.
The model file names no subsystems; reactions are grouped by the subsystem or pathway that their identifiers have in BiGG, VMH, KEGG or MetaCyc, so a group may be only a fragment of its pathway.

reaction | equation | compartment | EC | gene rule | PMID
rxn07580: octanoyl-[acp]:protein N6-octanoyltransferase | Octanoyl-ACP + Apoprotein -> H+ + ACP + Protein N6-(octanoyl)lysine | cytosol | 2.3.1.181 | - | -
rxn14033: protein N6-(octanoyl)lysine:sulfur sulfurtransferase | 2 S-Adenosyl-L-methionine + 2 S + Protein N6-(octanoyl)lysine -> 2 L-Methionine + 2 5'-Deoxyadenosine + Protein N6-(lipoyl)lysine | cytosol | 2.8.1.8 | - | -
rxn07584: ATP:lipoate adenylyltransferase | ATP + H+ + Lipoate <-> PPi + Lipoyl-AMP | cytosol | 2.7.7.63 | - | -
rxn07585 | Lipoyl-AMP + Apoprotein -> AMP + H+ + Protein N6-(lipoyl)lysine | cytosol | 2.7.7.63 | - | -